Glutathione metabolism in Cutibacterium acnes HL059PA1
Subsystem of AGORA2 Cutibacterium acnes HL059PA1, a genome-scale metabolic model of Cutibacterium acnes HL059PA1, version 2.01. It holds 5 reactions and 9 genes.

1. Alanyl Aminopeptidase (Cys-Gly) (AMPTASECG), EC 3.4.11.1, 3.4.11.2, 3.4.11.23, 3.4.13.-, 3.4.13.18
   L-cysteinylglycine + Water => L-cysteine + Glycine  (cytosol)
   Genes: (HMPREF9589_RS08120 or HMPREF9589_RS00770) or HMPREF9589_RS00620 or (HMPREF9589_RS10450 or HMPREF9589_RS10445) or (HMPREF9589_RS10445 or HMPREF9589_RS10450) or WP_002517848.1
   Rhea 28786; KEGG R00899; MetaNetX MNXR95828

2. Gamma-Glutamylcysteine Synthetase (GLUCYS), EC 6.3.2.2
   ATP + L-cysteine + L-glutamate => ADP + gamma-L-Glutamyl-L-cysteine + proton + hydrogenphosphate  (cytosol)
   Rhea 13288; KEGG R00894; MetaNetX MNXR100074

3. Glutathione Synthetase (GTHS), EC 6.3.2.3
   ATP + gamma-L-Glutamyl-L-cysteine + Glycine => ADP + Reduced glutathione + proton + hydrogenphosphate  (cytosol)
   Rhea 13560; KEGG R00497; MetaNetX MNXR100450

4. Gamma-glutamyltransferase (GGTA), EC 2.3.2.2
   L-cysteinylglycine + L-glutamate => Reduced glutathione + Water  (cytosol)
   MetaNetX MNXR31648

5. trypanothione:hydroperoxide oxidoreductase (TPTHOR)
   N1,N8-Bis(glutathionyl)spermidine + Hydroperoxide <=> Water + ROH + Trypanothione disulfide  (cytosol)
   Genes: WP_002514430.1 or WP_002524846.1 or WP_002515818.1

Genes: HMPREF9589_RS08120, HMPREF9589_RS00770, HMPREF9589_RS00620, HMPREF9589_RS10450, HMPREF9589_RS10445, WP_002517848.1, WP_002514430.1, WP_002524846.1, WP_002515818.1